Histidine metabolism in Lysinibacillus sphaericus C3 41
Subsystem of AGORA2 Lysinibacillus sphaericus C3 41, a genome-scale metabolic model of Lysinibacillus sphaericus C3 41, version 2.01. It holds 17 reactions and 28 genes.
Reactions are grouped by the subsystem they have in other AGORA2 strains.

1. ATP phosphoribosyltransferase, EC 2.4.2.17
   ATP + 5-Phospho-alpha-D-ribose 1-diphosphate -> Diphosphate + 1-(5-Phosphoribosyl)-ATP  (cytoplasm)
   Genes: 444177.5.peg.3954 or 444177.5.peg.577 or 444177.5.peg.578

2. phosphoribosyl-ATP pyrophosphatase, EC 3.6.1.31
   Water + 1-(5-Phosphoribosyl)-ATP -> proton + Diphosphate + 1-(5-Phosphoribosyl)-AMP  (cytoplasm)
   Genes: g.1506.peg.4065 and g.1506.peg.4065

3. phosphoribosyl-AMP cyclohydrolase, EC 3.5.4.19
   Water + 1-(5-Phosphoribosyl)-AMP -> 1-(5-Phosphoribosyl)-5-[(5-phosphoribosylamino)methylideneamino]imidazole-4-carboxamide  (cytoplasm)
   Genes: (g.1506.peg.4065 and g.1506.peg.4065) or g.1506.peg.1258

4. 1-(5-phosphoribosyl)-5-[(5-phosphoribosylamino)methylideneamino)imidazole-4-carboxamide isomerase, EC 5.3.1.16
   1-(5-Phosphoribosyl)-5-[(5-phosphoribosylamino)methylideneamino]imidazole-4-carboxamide <-> 5-[(5-phospho-1-deoxyribulos-1-ylamino)methylideneamino]-1-(5-phosphoribosyl)imidazole-4-carboxamide  (cytoplasm)
   Genes: g.1506.peg.3957

5. Imidazole-glycerol-3-phosphate synthase, EC 2.4.2.-
   L-glutamine + 5-[(5-phospho-1-deoxyribulos-1-ylamino)methylideneamino]-1-(5-phosphoribosyl)imidazole-4-carboxamide -> 5-Amino-1-(5-Phospho-D-ribosyl)imidazole-4-carboxamide + D-erythro-1-(Imidazol-4-yl)glycerol 3-phosphate + L-glutamate + proton  (cytoplasm)
   Genes: 444177.5.peg.581

6. imidazoleglycerol-phosphate dehydratase, EC 4.2.1.19
   D-erythro-1-(Imidazol-4-yl)glycerol 3-phosphate -> Water + 3-(Imidazol-4-yl)-2-oxopropyl phosphate  (cytoplasm)
   Genes: 444177.5.peg.580

7. Histidinol-phosphate aminotransferase (EC 2.6.1.9)
   2-Oxoglutarate + L-Histidinol phosphate <-> L-glutamate + 3-(Imidazol-4-yl)-2-oxopropyl phosphate  (cytoplasm)
   Genes: 444177.5.peg.2086

8. histidinol-phosphatase, EC 3.1.3.15
   Water + L-Histidinol phosphate -> L-Histidinol + hydrogenphosphate  (cytoplasm)
   Genes: 444177.5.peg.4233

9. histidinol dehydrogenase, EC 1.1.1.23
   Water + L-Histidinol + 2 Nicotinamide adenine dinucleotide -> 3 proton + L-histidine + 2 Nicotinamide adenine dinucleotide - reduced  (cytoplasm)
   Genes: 444177.5.peg.579 or 444177.5.peg.583

10. Histidase, EC 4.3.1.3
   L-histidine -> Ammonium + Urocanate  (cytoplasm)
   Genes: g.1506.peg.4729

11. Urocanase, EC 4.2.1.49
   Water + Urocanate -> 4-Imidazolone-5-propanoate  (cytoplasm)
   Genes: g.1506.peg.4740

12. Imidazolonepropionase, EC 3.5.2.7
   4-Imidazolone-5-propanoate + Water -> N-Formimidoyl-L-glutamate + proton  (cytoplasm)
   Genes: g.1506.peg.4025 or g.1506.peg.4410 or g.1506.peg.1922

13. formimidoylglutamase, EC 3.5.3.8
   N-Formimidoyl-L-glutamate + Water + proton -> Formamide + L-glutamate  (cytoplasm)
   Genes: g.1506.peg.4304 or g.1506.peg.2701 or g.1506.peg.2890

14. L-histidinol:NAD+ oxidoreductase
   L-Histidinol + Nicotinamide adenine dinucleotide <-> proton + L-Histidinal + Nicotinamide adenine dinucleotide - reduced  (cytoplasm)
   Genes: g.1506.peg.4790 or g.1506.peg.4790

15. L-histidinal:NAD+ oxidoreductase
   Water + L-Histidinal + Nicotinamide adenine dinucleotide -> 2 proton + L-histidine + Nicotinamide adenine dinucleotide - reduced  (cytoplasm)
   Genes: g.1506.peg.4790 or g.1506.peg.4790

16. Imidazole Acetaldeyde Dehydrogenase, EC 1.2.1.3
   Water + imidazole-4-acetaldehyde + Nicotinamide adenine dinucleotide -> 2 proton + imidazol-4-ylacetate + Nicotinamide adenine dinucleotide - reduced  (cytoplasm)
   Genes: g.1506.peg.4406 or g.1506.peg.1356 or g.1506.peg.2620 or g.1506.peg.1533 or g.1506.peg.4822 or g.1506.peg.155

17. iad[c] amidohydrolase, EC 3.5.1.4
   Water + Indole-3-acetamide -> indole-3-acetate + Ammonium  (cytoplasm)
   Genes: g.1506.peg.879

Genes: 444177.5.peg.3954, 444177.5.peg.577, 444177.5.peg.578, g.1506.peg.4304, g.1506.peg.2701, g.1506.peg.2890, g.1506.peg.4729, 444177.5.peg.579, 444177.5.peg.583, g.1506.peg.4790, 444177.5.peg.4233, 444177.5.peg.2086, 444177.5.peg.581, 444177.5.peg.580, g.1506.peg.4406, g.1506.peg.1356, g.1506.peg.2620, g.1506.peg.1533, g.1506.peg.4822, g.1506.peg.155, g.1506.peg.879, g.1506.peg.4025, g.1506.peg.4410, g.1506.peg.1922, g.1506.peg.4065, g.1506.peg.1258, g.1506.peg.3957, g.1506.peg.4740